Galactose metabolism in [Clostridium] symbiosum
Subsystem of 1512.0 (lanl/friendlyNets), a genome-scale metabolic model of [Clostridium] symbiosum. It holds 11 reactions and 19 genes.
The model file names no subsystems; reactions are grouped by the subsystem or pathway that their identifiers have in BiGG, VMH, KEGG or MetaCyc, so a group may be only a fragment of its pathway.

1. UDPglucose 4-epimerase, EC 5.1.3.2
   UDP-glucose <-> UDP-galactose  (cytosol)
   Genes: BDF24884.1 or BDF23097.1 or BDF24479.1 or BDF24463.1

2. UDP-D-galactopyranose furanomutase, EC 5.4.99.9
   UDP-galactose <-> UDP-D-galacto-1,4-furanose  (cytosol)
   Genes: BDF26144.1 or BDF25571.1

3. UDPglucose:alpha-D-galactose-1-phosphate uridylyltransferase, EC 2.7.7.12
   UDP-glucose + D-Galactose 1-phosphate <-> UDP-galactose + Glucose-1-phosphate  (cytosol)
   Genes: BDF25121.1

4. sucrose glucohydrolase, EC 3.2.1.10, 3.2.1.20, 3.2.1.48
   Sucrose + H2O -> D-Glucose + D-Fructose  (cytosol)
   Genes: BDF26345.1

5. Protein-N(pai)-phosphohistidine:sugar N(pai)-phosphotransferase, EC 2.7.1.69
   Dulcose + Protein N-pros-phosphohistidine <-> Protein histidine + Galactitol 1-phosphate  (cytosol)
   Genes: BDF23962.1 or BDF23962.1 or BDF23962.1

6. Galactitol-1-phosphate:NAD oxidoreductase, EC 1.1.1.-, 1.1.1.251
   NAD + Galactitol 1-phosphate <-> NADH + H+ + D-Tagatose 6-phosphate  (cytosol)
   Genes: BDF24087.1 or BDF24830.1

7. ATP:D-tagatose-6-phosphate 1-phosphotransferase, EC 2.7.1.11, 2.7.1.144, 2.7.1.56
   D-Tagatose 6-phosphate + ATP -> D-Tagatose 1,6-biphosphate + ADP + H+  (cytosol)
   Genes: BDF23683.1 or BDF22344.1 or BDF26367.1 or BDF25384.1

8. D-tagatose 1,6-bisphosphate D-glyceraldehyde-3-phosphate-lyase (glycerone-phosphate-forming), EC 4.1.2.40
   D-Tagatose 1,6-biphosphate <-> Glycerone-phosphate + Glyceraldehyde3-phosphate  (cytosol)
   Genes: BDF23519.1 or BDF26575.1

9. N-Acetyl-D-galactosamine 6-phosphate amidohydrolase, EC 3.5.1.25
   N-Acetyl-D-galactosamine 6-phosphate + H2O <-> D-Galactosamine 6-phosphate + Acetate  (cytosol)
   Genes: BDF22541.1

10. ATP:D-galactose 1-phosphotransferase, EC 2.7.1.6
   ATP + Galactose -> ADP + H+ + D-Galactose 1-phosphate  (cytosol)
   Genes: BDF23004.1

11. UTP:alpha-D-galactose-1-phosphate uridylyltransferase, EC 2.7.7.10
   D-Galactose 1-phosphate + UTP -> PPi + UDP-galactose  (cytosol)
   Genes: BDF25121.1

Genes: BDF23683.1, BDF22344.1, BDF26367.1, BDF25384.1, BDF24884.1, BDF23097.1, BDF24479.1, BDF24463.1, BDF23519.1, BDF26575.1, BDF26345.1, BDF26144.1, BDF25571.1, BDF23962.1, BDF24087.1, BDF24830.1, BDF25121.1, BDF22541.1, BDF23004.1